A KEGG organism pathway
Organism: Burkholderia humptydooensis MSMB43 (Prokaryotes > Bacteria > Betaproteobacteria > Burkholderia)
Derived from the reference map by orthology, which does not show that the pathway is active here.

[Reaction sequence 1]
1) L-Glutamate => L-Glutamyl-tRNA(Glu). tRNA(Glu) + L-Glutamate + ATP <=> L-Glutamyl-tRNA(Glu) + Diphosphate + AMP (R05578, EC 6.1.1.17). Catalysed by glutamyl-tRNA synthetase: AQ610_07205.
2) L-Glutamyl-tRNA(Glu) => (S)-4-Amino-5-oxopentanoate. L-Glutamyl-tRNA(Glu) + NADPH + H+ <=> (S)-4-Amino-5-oxopentanoate + tRNA(Glu) + NADP+ (R04109, EC 1.2.1.70). Catalysed by glutamyl-tRNA reductase: AQ610_02280.
3) (S)-4-Amino-5-oxopentanoate => 5-Aminolevulinate. 5-Aminolevulinate <=> (S)-4-Amino-5-oxopentanoate (R02272, EC 5.4.3.8). Catalysed by glutamate-1-semialdehyde 2,1-aminomutase: AQ610_04885, AQ610_20350.
4) 5-Aminolevulinate => Porphobilinogen. 2 5-Aminolevulinate <=> Porphobilinogen + 2 H2O (R00036, EC 4.2.1.24). Catalysed by porphobilinogen synthase: AQ610_01700.
5) Porphobilinogen => Hydroxymethylbilane. 4 Porphobilinogen + H2O <=> Hydroxymethylbilane + 4 Ammonia (R00084, EC 2.5.1.61). Catalysed by hydroxymethylbilane synthase: AQ610_14085.
6) Hydroxymethylbilane => Uroporphyrinogen III. Hydroxymethylbilane <=> Uroporphyrinogen III + H2O (R03165, EC 4.2.1.75). Catalysed by uroporphyrinogen III methyltransferase / synthase: AQ610_14080.
7) Uroporphyrinogen III => Coproporphyrinogen III. Uroporphyrinogen III <=> Coproporphyrinogen III + 4 CO2 (R03197, EC 4.1.1.37). Catalysed by uroporphyrinogen decarboxylase: AQ610_00615.
8) Coproporphyrinogen III => Protoporphyrinogen IX. Coproporphyrinogen III + Oxygen <=> Protoporphyrinogen IX + 2 CO2 + 2 H2O (R03220, EC 1.3.3.3). Catalysed by coproporphyrinogen III oxidase: AQ610_13355. Alternatively: Coproporphyrinogen III + 2 S-Adenosyl-L-methionine <=> Protoporphyrinogen IX + 2 CO2 + 2 L-Methionine + 2 5'-Deoxyadenosine (R06895, EC 1.3.98.3). Catalysed by oxygen-independent coproporphyrinogen III oxidase: AQ610_04670, AQ610_06445.
9) Protoporphyrinogen IX => Protoporphyrin. Protoporphyrinogen IX + 3 Acceptor <=> Protoporphyrin + 3 Reduced acceptor (R12605, EC 1.3.99.-). Catalysed by protoporphyrinogen IX oxidase: AQ610_03240.
10) Protoporphyrin => Heme. Protoporphyrin + Fe2+ <=> Heme + 2 H+ (R00310, EC 4.98.1.1). Catalysed by protoporphyrin/coproporphyrin ferrochelatase: AQ610_03745.

[Reaction sequence 2]
1) Cob(II)yrinate a,c diamide => Adenosyl cobyrinate a,c diamide. 2 ATP + 2 Cob(II)yrinate a,c diamide + [Reduced NADPH---hemoprotein reductase] <=> 2 Triphosphate + 2 Adenosyl cobyrinate a,c diamide + [Oxidized NADPH---hemoprotein reductase] (R12184, EC 2.5.1.17). Catalysed by cob(I)alamin adenosyltransferase: AQ610_03695; cob(I)alamin adenosyltransferase: AQ610_09965.
2) Adenosyl cobyrinate a,c diamide => Adenosyl cobyrinate hexaamide. Adenosyl cobyrinate a,c diamide + 4 L-Glutamine + 4 ATP + 4 H2O <=> Adenosyl cobyrinate hexaamide + 4 L-Glutamate + 4 Orthophosphate + 4 ADP (R05225, EC 6.3.5.10). Catalysed by adenosylcobyric acid synthase: AQ610_14205.
3) Adenosyl cobyrinate hexaamide => Adenosyl cobinamide. ATP + Adenosyl cobyrinate hexaamide + (R)-1-Aminopropan-2-ol <=> ADP + Orthophosphate + Adenosyl cobinamide (R07302, EC 6.3.1.10). Catalysed by cobalamin biosynthesis protein CobC: AQ610_14220; adenosylcobinamide-phosphate synthase: AQ610_05795, AQ610_14215.
4) Adenosyl cobinamide => Adenosyl cobinamide phosphate. Adenosyl cobinamide + ATP <=> Adenosyl cobinamide phosphate + ADP (R05221, EC 2.7.1.156). Catalysed by adenosylcobinamide kinase / adenosylcobinamide-phosphate guanylyltransferase: AQ610_14210. Alternatively: Adenosyl cobinamide + GTP <=> Adenosyl cobinamide phosphate + GDP (R06558, EC 2.7.1.156). Catalysed by adenosylcobinamide kinase / adenosylcobinamide-phosphate guanylyltransferase: AQ610_14210.
- Alternative to steps 3-4: Adenosyl cobyrinate hexaamide => Adenosyl cobinamide phosphate. Adenosyl cobyrinate hexaamide + D-1-Aminopropan-2-ol O-phosphate + ATP <=> Adenosyl cobinamide phosphate + ADP + Orthophosphate (R06529, EC 6.3.1.10). Catalysed by cobalamin biosynthesis protein CobC: AQ610_14220; adenosylcobinamide-phosphate synthase: AQ610_05795, AQ610_14215.
5) Adenosyl cobinamide phosphate => Adenosine-GDP-cobinamide. Adenosyl cobinamide phosphate + GTP <=> Adenosine-GDP-cobinamide + Diphosphate (R05222, EC 2.7.7.62). Catalysed by adenosylcobinamide kinase / adenosylcobinamide-phosphate guanylyltransferase: AQ610_14210.
6) New starting compound: Dimethylbenzimidazole => N1-(5-Phospho-alpha-D-ribosyl)-5,6-dimethylbenzimidazole. Nicotinate D-ribonucleotide + Dimethylbenzimidazole <=> Nicotinate + N1-(5-Phospho-alpha-D-ribosyl)-5,6-dimethylbenzimidazole + H+ (R04148, EC 2.4.2.21). Catalysed by nicotinate-nucleotide--dimethylbenzimidazole phosphoribosyltransferase: AQ610_14240.
7) N1-(5-Phospho-alpha-D-ribosyl)-5,6-dimethylbenzimidazole => alpha-Ribazole. N1-(5-Phospho-alpha-D-ribosyl)-5,6-dimethylbenzimidazole + H2O <=> alpha-Ribazole + Orthophosphate (R04594, EC 3.1.3.73). Catalysed by alpha-ribazole phosphatase: AQ610_14230, AQ610_30825.
8) Adenosine-GDP-cobinamide + alpha-Ribazole => Cobamide coenzyme. Cobamide coenzyme + GMP <=> Adenosine-GDP-cobinamide + alpha-Ribazole (R05223, EC 2.7.8.26). Catalysed by adenosylcobinamide-GDP ribazoletransferase: AQ610_14235.

[Reaction sequence 3 (genes listed for only part of it)]
1) Uroporphyrinogen III => Precorrin 2. 2 S-Adenosyl-L-methionine + Uroporphyrinogen III <=> 2 S-Adenosyl-L-homocysteine + Precorrin 2 (R03194, EC 2.1.1.107). Catalysed by uroporphyrin-III C-methyltransferase: AQ610_14330, AQ610_24515; uroporphyrinogen III methyltransferase / synthase: AQ610_14080.
2) Precorrin 2 => Sirohydrochlorin. Reaction R03947. No gene is listed for this step.
3) Sirohydrochlorin => Cobalt-sirohydrochlorin. Sirohydrochlorin + Cobalt ion <=> Cobalt-sirohydrochlorin + 2 H+ (R05807, EC 4.99.1.3). Catalysed by sirohydrochlorin cobaltochelatase: AQ610_14325.
4) Cobalt-sirohydrochlorin => Cobalt-factor III. Cobalt-sirohydrochlorin + S-Adenosyl-L-methionine <=> Cobalt-factor III + S-Adenosyl-L-homocysteine (R05808, EC 2.1.1.151). Catalysed by precorrin-2/cobalt-factor-2 C20-methyltransferase: AQ610_09905.
5) Cobalt-factor III => Cobalt-precorrin 4. S-Adenosyl-L-methionine + Cobalt-factor III + Reduced acceptor <=> S-Adenosyl-L-homocysteine + Cobalt-precorrin 4 + Acceptor (R11580, EC 2.1.1.272). Catalysed by cobalt-precorrin 5A hydrolase / cobalt-factor III methyltransferase / precorrin-3B C17-methyltransferase: AQ610_09910.
6) Cobalt-precorrin 4 => Cobalt-precorrin 5A. Cobalt-precorrin 4 + S-Adenosyl-L-methionine <=> Cobalt-precorrin 5A + S-Adenosyl-L-homocysteine (R05810, EC 2.1.1.271). Catalysed by precorrin-4/cobalt-precorrin-4 C11-methyltransferase: AQ610_09875.
7) Cobalt-precorrin 5A => Cobalt-precorrin 5B. Cobalt-precorrin 5A + H2O <=> Cobalt-precorrin 5B + Acetaldehyde (R07772, EC 3.7.1.12). Catalysed by cobalt-precorrin 5A hydrolase: AQ610_09960; cobalt-precorrin 5A hydrolase / cobalt-factor III methyltransferase / precorrin-3B C17-methyltransferase: AQ610_09910.
8) Cobalt-precorrin 5B => Cobalt-precorrin 6. Cobalt-precorrin 5B + S-Adenosyl-L-methionine <=> Cobalt-precorrin 6 + S-Adenosyl-L-homocysteine (R07773, EC 2.1.1.195). Catalysed by cobalt-precorrin-5B (C1)-methyltransferase: AQ610_09885.
9) Cobalt-precorrin 6 => Cobalt-dihydro-precorrin 6. Cobalt-precorrin 6 + NADH + H+ <=> Cobalt-dihydro-precorrin 6 + NAD+ (R05812, EC 1.3.1.106). Catalysed by precorrin-6A/cobalt-precorrin-6A reductase: AQ610_09880.
10) Cobalt-dihydro-precorrin 6 => Cobalt-precorrin 7. Cobalt-dihydro-precorrin 6 + S-Adenosyl-L-methionine <=> Cobalt-precorrin 7 + S-Adenosyl-L-homocysteine + CO2 (R07774, EC 2.1.1.196). Catalysed by precorrin-6B C5,15-methyltransferase / cobalt-precorrin-6B C5,C15-methyltransferase: AQ610_09890.
11) Cobalt-precorrin 7 => Cobalt-precorrin 8. Cobalt-precorrin 7 + S-Adenosyl-L-methionine <=> Cobalt-precorrin 8 + S-Adenosyl-L-homocysteine (R07775, EC 2.1.1.289). Catalysed by precorrin-6B C5,15-methyltransferase / cobalt-precorrin-6B C5,C15-methyltransferase: AQ610_09890.
12) Cobalt-precorrin 8 <=> Cobyrinate (R05814, EC 5.4.99.60). Catalysed by precorrin-8X/cobalt-precorrin-8 methylmutase: AQ610_09900.
13) Cobyrinate => Cob(II)yrinate a,c diamide. Cobyrinate + 2 L-Glutamine + 2 ATP + 2 H2O <=> Cob(II)yrinate a,c diamide + 2 L-Glutamate + 2 ADP + 2 Orthophosphate (R05815, EC 6.3.5.11). Catalysed by cobyrinic acid a,c-diamide synthase: AQ610_09970.

[Reaction sequence 4 (genes listed for only part of it)]
1) Uroporphyrinogen III => Precorrin 2. Reaction R03194 (AQ610_14330, AQ610_24515, AQ610_14080), as in step 1 of reaction sequence 3.
2) Precorrin 2 => Precorrin 3A. S-Adenosyl-L-methionine + Precorrin 2 <=> S-Adenosyl-L-homocysteine + Precorrin 3A + H+ (R03948, EC 2.1.1.130). Catalysed by precorrin-2/cobalt-factor-2 C20-methyltransferase: AQ610_09905.
3) Precorrin 3A => Precorrin 3B. Precorrin 3A + Oxygen + NADH + H+ <=> Precorrin 3B + NAD+ + H2O (R05217, EC 1.14.13.83). Catalysed by precorrin-3B synthase: AQ610_09895.
4) Precorrin 3B => Precorrin 4. S-Adenosyl-L-methionine + Precorrin 3B <=> S-Adenosyl-L-homocysteine + Precorrin 4 (R05180, EC 2.1.1.131). Catalysed by cobalt-precorrin 5A hydrolase / cobalt-factor III methyltransferase / precorrin-3B C17-methyltransferase: AQ610_09910.
5) Precorrin 4 => Precorrin 5. S-Adenosyl-L-methionine + Precorrin 4 <=> S-Adenosyl-L-homocysteine + Precorrin 5 (R05181, EC 2.1.1.133). Catalysed by precorrin-4/cobalt-precorrin-4 C11-methyltransferase: AQ610_09875.
6) Precorrin 5 => Precorrin 6X. Reaction R05219. No gene is listed for this step.
7) Precorrin 6X => Precorrin 6Y. Precorrin 6Y + NADP+ <=> Precorrin 6X + NADPH + H+ (R05150, EC 1.3.1.54). Catalysed by precorrin-6A/cobalt-precorrin-6A reductase: AQ610_09880.
8) Precorrin 6Y => Precorrin 8X. 2 S-Adenosyl-L-methionine + Precorrin 6Y <=> 2 S-Adenosyl-L-homocysteine + Precorrin 8X + CO2 (R05149, EC 2.1.1.132). Catalysed by precorrin-6B C5,15-methyltransferase / cobalt-precorrin-6B C5,C15-methyltransferase: AQ610_09890.
9) Precorrin 8X <=> Hydrogenobyrinate (R05177, EC 5.4.99.61). Catalysed by precorrin-8X/cobalt-precorrin-8 methylmutase: AQ610_09900.
10) Hydrogenobyrinate => Hydrogenobyrinate a,c diamide. Hydrogenobyrinate + 2 L-Glutamine + 2 ATP + 2 H2O <=> Hydrogenobyrinate a,c diamide + 2 Orthophosphate + 2 L-Glutamate + 2 ADP (R05224, EC 6.3.5.9). Catalysed by cobyrinic acid a,c-diamide synthase: AQ610_09970.
11) Hydrogenobyrinate a,c diamide => Cob(II)yrinate a,c diamide. Hydrogenobyrinate a,c diamide + Cobalt ion + ATP + H2O <=> Cob(II)yrinate a,c diamide + Orthophosphate + ADP + H+ (R05227, EC 6.6.1.2). Catalysed by cobaltochelatase CobN: AQ610_09940.

[Further reactions]
- Coproporphyrin III => Fe-coproporphyrin III. Fe-coproporphyrin III + 2 H+ <=> Coproporphyrin III + Fe2+ (R11329, EC 4.99.1.9). Catalysed by protoporphyrin/coproporphyrin ferrochelatase: AQ610_03745.
- Cob(I)yrinate a,c diamide => Adenosyl cobyrinate a,c diamide. Cob(I)yrinate a,c diamide + ATP <=> Adenosyl cobyrinate a,c diamide + Triphosphate (R05220, EC 2.5.1.17). Catalysed by cob(I)alamin adenosyltransferase: AQ610_03695; cob(I)alamin adenosyltransferase: AQ610_09965.
- Uroporphyrinogen I => Coproporphyrinogen I. Uroporphyrinogen I <=> Coproporphyrinogen I + 4 CO2 (R04972, EC 4.1.1.37). Catalysed by uroporphyrinogen decarboxylase: AQ610_00615.
- Protoporphyrin => Magnesium protoporphyrin. ATP + Protoporphyrin + Magnesium cation + H2O <=> ADP + Orthophosphate + Magnesium protoporphyrin + 2 H+ (R03877, EC 6.6.1.1). Catalysed by magnesium chelatase subunit I: AQ610_09935.
- Fe2+ => Fe3+. Oxygen + 4 Fe2+ + 4 H+ <=> 4 Fe3+ + 2 H2O (R00078, EC 1.16.3.1). Catalysed by bacterioferritin: AQ610_21485, AQ610_28490.
- Heme => Heme O. Heme + H2O + trans,trans-Farnesyl diphosphate <=> Heme O + Diphosphate (R07411, EC 2.5.1.141). Catalysed by heme o synthase: AQ610_16375.
- Heme O => Heme A. Heme O + H2O + 2 Acceptor <=> Heme A + 2 Reduced acceptor (R07412, EC 1.17.99.9). Catalysed by heme a synthase: AQ610_16380.
- Heme => Biliverdin-IX-delta + Fe2+. Heme + 3 Reduced acceptor + 3 Oxygen <=> Biliverdin-IX-delta + CO + Fe2+ + 3 Acceptor + 3 H2O (R11816, EC 1.14.99.58). Catalysed by heme oxygenase (biliverdin-IX-beta and delta-forming): AQ610_01185.
- Heme => Biliverdin-IX-beta + Fe2+. Heme + 3 Reduced acceptor + 3 Oxygen <=> Biliverdin-IX-beta + CO + Fe2+ + 3 Acceptor + 3 H2O (R11817, EC 1.14.99.58). Catalysed by heme oxygenase (biliverdin-IX-beta and delta-forming): AQ610_01185.
- Cob(I)alamin => Cobamide coenzyme. ATP + Cob(I)alamin <=> Triphosphate + Cobamide coenzyme (R01492, EC 2.5.1.17). Catalysed by cob(I)alamin adenosyltransferase: AQ610_03695; cob(I)alamin adenosyltransferase: AQ610_09965.
- Cobinamide => Adenosyl cobinamide. ATP + Cobinamide <=> Triphosphate + Adenosyl cobinamide (R07268, EC 2.5.1.17). Catalysed by cob(I)alamin adenosyltransferase: AQ610_03695; cob(I)alamin adenosyltransferase: AQ610_09965.

This pathway is Porphyrin metabolism - Burkholderia humptydooensis MSMB43.
KEGG pathway bud00860
Class: Metabolism > Metabolism of cofactors and vitamins

[Modules complete in this genome]
- Heme biosynthesis, plants and bacteria, glutamate => heme (M00121)
- Cobalamin biosynthesis, cobyrinate a,c-diamide => cobalamin (M00122)
